One subsystem of iRno_heart (BonnieDougherty/Cardiotoxicity), a genome-scale metabolic model of an organism or community that the file does not name: 24 reactions and 41 genes.

1. RCR10005, EC 6.1.1.22
   asparagine + ATP + tRNA(asn) => AMP + L-asparaginyl-tRNA(asn) + PPi  (cytosol)
   Genes: 291556 or 293128

2. RCR10011, EC 6.1.1.18
   ATP + glutamine + tRNA(gln) => AMP + L-glutaminyl-tRNA(gln) + PPi  (cytosol)
   Genes: 100911132

3. RCR10012, EC 6.1.1.4
   ATP + leucine + tRNA(leu) => AMP + L-leucyl-tRNA(leu) + PPi  (cytosol)
   Genes: 291624 or 363172

4. RCR10013, EC 6.1.1.15
   ATP + proline + tRNA(pro) => AMP + L-prolyl-tRNA(pro) + PPi  (cytosol)
   Genes: 313429 or 289352

5. RCR10014, EC 6.1.1.3
   ATP + threonine + tRNA(thr) => AMP + L-threonyl-tRNA(thr) + PPi  (cytosol)
   Genes: 294810 or 310672 or 308701

6. RCR10017, EC 6.1.1.2
   ATP + tRNA(trp) + tryptophan => AMP + L-tryptophanyl-tRNA(trp) + PPi  (cytosol)
   Genes: 314442 or 690654

7. RCR10120, EC 6.1.1.5
   ATP + isoleucine + tRNA(ile) => AMP + L-isoleucyl-tRNA(ile) + PPi  (cytosol)
   Genes: 306804 or 364070

8. RCR10251, EC 6.1.1.14
   ATP + glycine + tRNA(gly) => AMP + glycyl-tRNA(gly) + PPi  (cytosol)
   Genes: 297113

9. RCR10346, EC 6.1.1.12
   aspartate + ATP + tRNA(asp) => AMP + L-aspartyl-tRNA(asp) + PPi  (cytosol)
   Genes: 304919 or 116483

10. RCR10561, EC 6.1.1.7
   alanine + ATP + tRNA(ala) => AMP + L-alanyl-tRNA(ala) + PPi  (cytosol)
   Genes: 292023 or 301254

11. RCR10562, EC 6.1.1.17
   ATP + glutamate + tRNA(glu) => AMP + L-glutamyl-tRNA(glu) + PPi  (cytosol)
   Genes: 289352 or 361641 or 685245

12. RCR10563, EC 6.1.1.10
   ATP + methionine + tRNA(met) => AMP + L-methionyl-tRNA(met) + PPi  (cytosol)
   Genes: 299851 or 316403 or 100911305

13. RCR11545, EC 6.1.1.16
   ATP + cysteine + tRNA(cys) => AMP + L-cysteinyl-tRNA(cys) + PPi  (cytosol)
   Genes: 293638 or 361184

14. RCR11546, EC 6.1.1.21
   ATP + histidine + tRNA(his) => AMP + L-histidyl-tRNA(his) + PPi  (cytosol)
   Genes: 307492 or 307491

15. RCR11547, EC 6.1.1.20
   ATP + phenylalanine + tRNA(phe) => AMP + L-phenylalanyl-tRNA(phe) + PPi  (cytosol)
   Genes: 288917 or 306879 or 301544

16. RCR11617
   asparagine => [protein]-L-asparagine + H2O  (cytosol)

17. RCR11622, EC 3.2.2.19
   [protein]-omega-N-(ADP-D-ribosyl)-L-arginine + H2O => [protein]-L-arginine + ADP-ribose  (cytosol)
   Genes: 25371

18. RCR11623, EC 3.2.2.19
   H2O + N(omega)-(ADP-D-ribosyl)-L-arginine => ADP-ribose + arginine  (cytosol)
   Genes: 25371

19. RCR10006, EC 6.1.1.19
   arginine + ATP + tRNA(arg) => AMP + L-arginyl-tRNA(arg) + PPi  (cytosol)
   Genes: 287191 or 297969

20. RCR10252
   arginine => [protein]-L-arginine + H2O  (cytosol)

21. RCR14438, EC 6.1.1.1
   ATP + tRNA(tyr) + tyrosine => AMP + L-tyrosyl-tRNA(tyr) + PPi  (cytosol)
   Genes: 287924 or 313047

22. RCR14439, EC 6.1.1.6
   ATP + lysine + tRNA(lys) => AMP + L-lysyl-tRNA(lys) + PPi  (cytosol)
   Genes: 292028

23. RCR14441, EC 6.1.1.11
   ATP + serine + tRNA(ser) => AMP + L-seryl-tRNA(ser) + PPi  (cytosol)
   Genes: 266975 or 292759

24. RCR14442, EC 6.1.1.9
   ATP + tRNA(val) + valine => AMP + L-valyl-tRNA(val) + PPi  (cytosol)
   Genes: 25009 or 309596

Genes: 291556, 293128, 287191, 297969, 100911132, 291624, 363172, 313429, 289352, 294810, 310672, 308701, 314442, 690654, 306804, 364070, 297113, 304919, 116483, 292023, 301254, 361641, 685245, 299851, 316403, 100911305, 293638, 361184, 307492, 307491, 288917, 306879, 301544, 25371, 287924, 313047, 292028, 266975, 292759, 25009, 309596

Subsystem: Protein metabolism